# Metabolic pathways - Sorex fumeus (smoky shrew) (part 2 of 14)
KEGG pathway sfum01100
Organism: Sorex fumeus (smoky shrew) (Eukaryotes > Animals > Mammals > Eulipotyphla)
Projected from a reference pathway through KEGG orthologs, so not all of it need apply to this organism.

N-glycan precursor biosynthesis (module M00055, complete in this genome)
(15) (Glc)2 (GlcNAc)2 (Man)9 (PP-Dol)1 <=> (Glc)3 (GlcNAc)2 (Man)9 (PP-Dol)1. Dolichyl D-glucosyl phosphate + G10599 <=> Dolichyl phosphate + G00008 (R06264, EC 2.4.1.256). Catalysed by alpha-1,2-glucosyltransferase: ALG10 (130017101).

Citrate cycle (TCA cycle, Krebs cycle) (module M00009, complete in this genome)
(1) Acetyl-CoA + Oxaloacetate <=> Citrate. Citrate + CoA <=> Acetyl-CoA + H2O + Oxaloacetate (R00351, EC 2.3.3.1). Catalysed by citrate synthase: CS (130029240).
(2) Citrate <=> Isocitrate. Citrate <=> cis-Aconitate + H2O (R01325, EC 4.2.1.3). Catalysed by aconitate hydratase: ACO1 (130026306), ACO2 (130044887). Then: Isocitrate <=> cis-Aconitate + H2O (R01900, EC 4.2.1.3). Catalysed by aconitate hydratase: ACO1, ACO2. Alternatively: Citrate <=> Isocitrate (R01324, EC 4.2.1.3). Catalysed by aconitate hydratase: ACO1, ACO2.
(3) Isocitrate <=> 2-Oxoglutarate. Isocitrate + NADP+ <=> Oxalosuccinate + NADPH + H+ (R01899, EC 1.1.1.42). Catalysed by isocitrate dehydrogenase: IDH1 (130020955), IDH2 (130023456). Then: Oxalosuccinate <=> 2-Oxoglutarate + CO2 (R00268, EC 1.1.1.42). Catalysed by isocitrate dehydrogenase: IDH1, IDH2. Alternatively: Isocitrate + NADP+ <=> 2-Oxoglutarate + CO2 + NADPH + H+ (R00267, EC 1.1.1.42). Catalysed by isocitrate dehydrogenase: IDH1, IDH2. Alternatively: Isocitrate + NAD+ <=> 2-Oxoglutarate + CO2 + NADH + H+ (R00709, EC 1.1.1.41). Catalysed by isocitrate dehydrogenase (NAD+): IDH3G (130017937), IDH3A (130023605), IDH3B (130030195).
(4) 2-Oxoglutarate + Enzyme N6-(lipoyl)lysine => [Dihydrolipoyllysine-residue succinyltransferase] S-succinyldihydrolipoyllysine. 2-Oxoglutarate + Thiamin diphosphate <=> 3-Carboxy-1-hydroxypropyl-ThPP + CO2 (R00621, EC 1.2.4.2). Catalysed by 2-oxoglutarate dehydrogenase E1 component: OGDH (130022663), OGDHL (130038556). Then: 3-Carboxy-1-hydroxypropyl-ThPP + Enzyme N6-(lipoyl)lysine <=> [Dihydrolipoyllysine-residue succinyltransferase] S-succinyldihydrolipoyllysine + Thiamin diphosphate (R03316, EC 1.2.4.2). Catalysed by 2-oxoglutarate dehydrogenase E1 component: OGDH, OGDHL. Alternatively: 2-Oxoglutarate + Enzyme N6-(lipoyl)lysine <=> [Dihydrolipoyllysine-residue succinyltransferase] S-succinyldihydrolipoyllysine + CO2 (R01700, EC 1.2.4.2). Catalysed by 2-oxoglutarate dehydrogenase E1 component: OGDH, OGDHL.
(5) [Dihydrolipoyllysine-residue succinyltransferase] S-succinyldihydrolipoyllysine => Succinyl-CoA + Enzyme N6-(dihydrolipoyl)lysine. Succinyl-CoA + Enzyme N6-(dihydrolipoyl)lysine <=> CoA + [Dihydrolipoyllysine-residue succinyltransferase] S-succinyldihydrolipoyllysine (R02570, EC 2.3.1.61). Catalysed by 2-oxoglutarate dehydrogenase E2 component (dihydrolipoamide succinyltransferase): DLST (130041389).
(6) Enzyme N6-(dihydrolipoyl)lysine <=> Enzyme N6-(lipoyl)lysine. Enzyme N6-(dihydrolipoyl)lysine + NAD+ <=> Enzyme N6-(lipoyl)lysine + NADH + H+ (R07618, EC 1.8.1.4). Catalysed by dihydrolipoyl dehydrogenase: DLD (130027341).
(7) Succinyl-CoA <=> Succinate. GTP + Succinate + CoA <=> GDP + Orthophosphate + Succinyl-CoA (R00432, EC 6.2.1.4). Catalysed by succinyl-CoA synthetase alpha subunit: SUCLG1 (130024729), 130031515, 130041370; succinyl-CoA synthetase beta subunit: SUCLA2 (130019257), SUCLG2 (130034066). Alternatively: ITP + Succinate + CoA <=> IDP + Orthophosphate + Succinyl-CoA (R00727, EC 6.2.1.4). Catalysed by succinyl-CoA synthetase alpha subunit: SUCLG1, 130031515, 130041370; succinyl-CoA synthetase beta subunit: SUCLA2, SUCLG2.
(8) Succinate <=> Fumarate. Quinone + Succinate <=> Hydroquinone + Fumarate (R02164, EC 1.3.5.1). Catalysed by succinate dehydrogenase (ubiquinone) flavoprotein subunit: SDHA (130042933); succinate dehydrogenase (ubiquinone) iron-sulfur subunit: SDHB (130031713); succinate dehydrogenase (ubiquinone) cytochrome b560 subunit: SDHC (130045079); succinate dehydrogenase (ubiquinone) membrane anchor subunit: SDHD (130016808).
(9) Fumarate <=> (S)-Malate. (S)-Malate <=> Fumarate + H2O (R01082, EC 4.2.1.2). Catalysed by fumarate hydratase, class II: FH (130045118).
(10) (S)-Malate <=> Oxaloacetate. (S)-Malate + NAD+ <=> Oxaloacetate + NADH + H+ (R00342, EC 1.1.1.37). Catalysed by malate dehydrogenase: 130026353, 130026355, MDH1 (130035402); malate dehydrogenase: MDH2 (130017518).

Pentose phosphate pathway (Pentose phosphate cycle) (module M00004, complete in this genome)
(1) beta-D-Glucose 6-phosphate <=> D-Glucono-1,5-lactone 6-phosphate. beta-D-Glucose 6-phosphate + NADP+ <=> D-Glucono-1,5-lactone 6-phosphate + NADPH + H+ (R02736, EC 1.1.1.363, 1.1.1.49). Catalysed by glucose-6-phosphate 1-dehydrogenase: G6PD (130017944); hexose-6-phosphate dehydrogenase: H6PD (130020362). Alternatively: beta-D-Glucose 6-phosphate + NAD+ <=> D-Glucono-1,5-lactone 6-phosphate + NADH + H+ (R10907, EC 1.1.1.363). Catalysed by glucose-6-phosphate 1-dehydrogenase: G6PD.
(2) D-Glucono-1,5-lactone 6-phosphate <=> 6-Phospho-D-gluconate. D-Glucono-1,5-lactone 6-phosphate + H2O <=> 6-Phospho-D-gluconate (R02035, EC 3.1.1.31). Catalysed by 6-phosphogluconolactonase: PGLS (130028956); hexose-6-phosphate dehydrogenase: H6PD.
(3) 6-Phospho-D-gluconate <=> D-Ribulose 5-phosphate. 6-Phospho-D-gluconate + NADP+ <=> D-Ribulose 5-phosphate + CO2 + NADPH + H+ (R01528, EC 1.1.1.44). Catalysed by 6-phosphogluconate dehydrogenase: PGD (130020365). Alternatively: 6-Phospho-D-gluconate + NAD+ <=> D-Ribulose 5-phosphate + CO2 + NADH + H+ (R10221, EC 1.1.1.343). Catalysed by 6-phosphogluconate dehydrogenase: PGD.
(4) D-Ribulose 5-phosphate <=> D-Xylulose 5-phosphate (R01529, EC 5.1.3.1). Catalysed by ribulose-phosphate 3-epimerase: RPE (130020903).
(5) From the product of step 3: D-Ribulose 5-phosphate <=> D-Ribose 5-phosphate. D-Ribose 5-phosphate <=> D-Ribulose 5-phosphate (R01056, EC 5.3.1.6). Catalysed by ribose 5-phosphate isomerase A: RPIA (130026073).
(6) D-Ribose 5-phosphate + D-Xylulose 5-phosphate <=> Sedoheptulose 7-phosphate + D-Glyceraldehyde 3-phosphate. Sedoheptulose 7-phosphate + D-Glyceraldehyde 3-phosphate <=> D-Ribose 5-phosphate + D-Xylulose 5-phosphate (R01641, EC 2.2.1.1). Catalysed by transketolase: TKTL1 (130017954), TKTL2 (130028183), TKT (130037358).
(7) Sedoheptulose 7-phosphate + D-Glyceraldehyde 3-phosphate <=> D-Erythrose 4-phosphate + D-Fructose 6-phosphate (R08575, EC 2.2.1.2). Catalysed by transaldolase: TALDO1 (130039901).
(8) D-Erythrose 4-phosphate + D-Xylulose 5-phosphate <=> D-Fructose 6-phosphate + D-Glyceraldehyde 3-phosphate. D-Fructose 6-phosphate + D-Glyceraldehyde 3-phosphate <=> D-Erythrose 4-phosphate + D-Xylulose 5-phosphate (R01067, EC 2.2.1.1). Catalysed by transketolase: TKTL1, TKTL2, TKT.
(9) D-Fructose 6-phosphate <=> alpha-D-Glucose 6-phosphate. alpha-D-Glucose 6-phosphate <=> D-Fructose 6-phosphate (R13199, EC 5.3.1.9). Catalysed by glucose-6-phosphate isomerase: GPI (130043806).
(10) alpha-D-Glucose 6-phosphate <=> beta-D-Glucose 6-phosphate (R02739, EC 5.3.1.9). Catalysed by glucose-6-phosphate isomerase: GPI.

Glycolysis (Embden-Meyerhof pathway), glucose => pyruvate (module M00001, complete in this genome)
(1) alpha-D-Glucose <=> alpha-D-Glucose 6-phosphate. ATP + alpha-D-Glucose <=> ADP + alpha-D-Glucose 6-phosphate (R01786, EC 2.7.1.1, 2.7.1.2). Catalysed by hexokinase: HK3 (130022296), HK1 (130022656), HKDC1 (130022700), HK2 (130024121); glucokinase: GCK (130022687). Alternatively: alpha-D-Glucose + ADP <=> alpha-D-Glucose 6-phosphate + AMP (R09085, EC 2.7.1.147). Catalysed by ADP-dependent glucokinase: ADPGK (130036816).
(2) alpha-D-Glucose 6-phosphate <=> D-Fructose 6-phosphate. Reaction R13199 (GPI), as in step 9 of module M00004.
(3) D-Fructose 6-phosphate <=> D-Fructose 1,6-bisphosphate. ATP + D-Fructose 6-phosphate <=> ADP + D-Fructose 1,6-bisphosphate (R00756, EC 2.7.1.11). Catalysed by 6-phosphofructokinase 1: PFKP (130023945), 130027166, PFKL (130028527).
(4) D-Fructose 1,6-bisphosphate <=> Glycerone phosphate + D-Glyceraldehyde 3-phosphate (R01068, EC 4.1.2.13). Catalysed by fructose-bisphosphate aldolase, class I: ALDOB (130026485), ALDOC (130035438), ALDOA (130045985).
(5) Glycerone phosphate <=> D-Glyceraldehyde 3-phosphate. D-Glyceraldehyde 3-phosphate <=> Glycerone phosphate (R01015, EC 5.3.1.1). Catalysed by triosephosphate isomerase (TIM): TPI1 (130016162).
(6) D-Glyceraldehyde 3-phosphate <=> 3-Phospho-D-glyceroyl phosphate. D-Glyceraldehyde 3-phosphate + Orthophosphate + NAD+ <=> 3-Phospho-D-glyceroyl phosphate + NADH + H+ (R01061, EC 1.2.1.12). Catalysed by glyceraldehyde 3-phosphate dehydrogenase (phosphorylating): GAPDH (130016184), 130043157; glyceraldehyde-3-phosphate dehydrogenase (phosphorylating), spermatogenic: GAPDHS (130043981).
(7) 3-Phospho-D-glyceroyl phosphate <=> 3-Phospho-D-glycerate. ATP + 3-Phospho-D-glycerate <=> ADP + 3-Phospho-D-glyceroyl phosphate (R01512, EC 2.7.2.3). Catalysed by phosphoglycerate kinase: PGK1 (130032555), 130038818, 130038837.
(8) 3-Phospho-D-glycerate <=> 2-Phospho-D-glycerate. 2-Phospho-D-glycerate <=> 3-Phospho-D-glycerate (R01518, EC 5.4.2.11). Catalysed by 2,3-bisphosphoglycerate-dependent phosphoglycerate mutase: PGAM2 (130022574), PGAM1 (130029518); bisphosphoglycerate/phosphoglycerate mutase: BPGM (130032432).
(9) 2-Phospho-D-glycerate <=> Phosphoenolpyruvate. 2-Phospho-D-glycerate <=> Phosphoenolpyruvate + H2O (R00658, EC 4.2.1.11). Catalysed by enolase 1/2/3: ENO2 (130016160), ENO3 (130024303), ENO1 (130033468); enolase 4: ENO4 (130029441).
(10) Phosphoenolpyruvate <=> Pyruvate. ATP + Pyruvate <=> ADP + Phosphoenolpyruvate (R00200, EC 2.7.1.40). Catalysed by pyruvate kinase: PKM (130036837); pyruvate kinase isozymes R/L: PKLR (130032041).

O-glycan biosynthesis, mannose type (core M3) (module M00872, complete in this genome)
(1) Dolichyl phosphate D-mannose + [Protein]-L-serine <=> (Man)1 (Ser/Thr)1. Dolichyl phosphate D-mannose + [Protein]-L-serine <=> Dolichyl phosphate + G13027 (R07620, EC 2.4.1.109). Catalysed by dolichyl-phosphate-mannose-protein mannosyltransferase: POMT1 (130018019), POMT2 (130041330).
(2) (Man)1 (Ser/Thr)1 <=> (GlcNAc)1 (Man)1 (Ser/Thr)1. UDP-N-acetyl-D-glucosamine + G13027 <=> UDP + G13087 (R11407, EC 2.4.1.312). Catalysed by protein O-mannose beta-1,4-N-acetylglucosaminyltransferase: POMGNT2 (130037333).
(3) (GlcNAc)1 (Man)1 (Ser/Thr)1 <=> O-mannose core M3. G13087 + UDP-N-acetyl-D-galactosamine <=> O-mannose core M3 + UDP (R12292, EC 2.4.1.313). Catalysed by beta-1,3-N-acetylgalactosaminyltransferase 2: B3GALNT2 (130022911).
(4) O-mannose core M3 <=> Phospho-core M3. O-mannose core M3 + ATP <=> Phospho-core M3 + ADP (R12293, EC 2.7.1.183). Catalysed by glycoprotein-mannosyl O6-kinase: POMK (130026137).
(5) New starting compound: CTP + D-Ribitol 5-phosphate <=> CDP-ribitol. CTP + D-Ribitol 5-phosphate <=> Diphosphate + CDP-ribitol (R02921, EC 2.7.7.40). Catalysed by D-ribitol-5-phosphate cytidylyltransferase: CRPPA (130027573).
(6) CDP-ribitol + Phospho-core M3 <=> (GalNAc)1 (GlcNAc)1 (Man)1 (Rib-ol)1 (P)2 (Ser/Thr)1. Phospho-core M3 + CDP-ribitol <=> G13093 + CMP (R12294, EC 2.7.8.-). Catalysed by fukutin: FKTN (130026489).
(7) (GalNAc)1 (GlcNAc)1 (Man)1 (Rib-ol)1 (P)2 (Ser/Thr)1 <=> (GalNAc)1 (GlcNAc)1 (Man)1 (Rib-ol)2 (P)3 (Ser/Thr)1. G13093 + CDP-ribitol <=> G13094 + CMP (R12295, EC 2.7.8.-). Catalysed by fukutin-related protein: FKRP (130044364).
(8) (GalNAc)1 (GlcNAc)1 (Man)1 (Rib-ol)2 (P)3 (Ser/Thr)1 <=> (GalNAc)1 (GlcNAc)1 (Man)1 (Rib-ol)2 (Xyl)1 (P)3 (Ser/Thr)1. UDP-D-xylose + G13094 <=> UDP + G13095 (R12244, EC 2.4.2.61). Catalysed by alpha-dystroglycan beta1,4-xylosyltransferase: RXYLT1 (130038932).
(9) (GalNAc)1 (GlcNAc)1 (Man)1 (Rib-ol)2 (Xyl)1 (P)3 (Ser/Thr)1 <=> (GalNAc)1 (GlcA)1 (GlcNAc)1 (Man)1 (Rib-ol)2 (Xyl)1 (P)3 (Ser/Thr)1. G13095 + UDP-D-glucuronate <=> G13096 + UDP (R12296, EC 2.4.1.-). Catalysed by beta-1,4-glucuronyltransferase 1: B4GAT1 (130039969).
(10) (GalNAc)1 (GlcA)1 (GlcNAc)1 (Man)1 (Rib-ol)2 (Xyl)1 (P)3 (Ser/Thr)1 <=> (GalNAc)1 (GlcA)1 (GlcNAc)1 (Man)1 (Rib-ol)2 (Xyl)2 (P)3 (Ser/Thr)1. G13096 + UDP-D-xylose <=> G13097 + UDP (R12297, EC 2.4.2.-). Catalysed by glycosyltransferase-like protein LARGE: LARGE2 (130041127), LARGE1 (130042507).
(11) (GalNAc)1 (GlcA)1 (GlcNAc)1 (Man)1 (Rib-ol)2 (Xyl)2 (P)3 (Ser/Thr)1 <=> (GalNAc)1 (GlcA)2 (GlcNAc)1 (Man)1 (Rib-ol)2 (Xyl)2 (P)3 (Ser/Thr)1. G13097 + UDP-D-glucuronate <=> G13098 + UDP (R12298, EC 2.4.1.-). Catalysed by glycosyltransferase-like protein LARGE: LARGE2, LARGE1.

De novo purine biosynthesis, PRPP + glutamine => IMP (module M00048, complete in this genome)
(1) 5-Phospho-alpha-D-ribose 1-diphosphate + L-Glutamine <=> 5-Phosphoribosylamine. 5-Phosphoribosylamine + Diphosphate + L-Glutamate <=> L-Glutamine + 5-Phospho-alpha-D-ribose 1-diphosphate + H2O (R01072, EC 2.4.2.14). Catalysed by amidophosphoribosyltransferase: PPAT (130020740).
(2) 5-Phosphoribosylamine <=> 5'-Phosphoribosylglycinamide. ATP + 5-Phosphoribosylamine + Glycine <=> ADP + Orthophosphate + 5'-Phosphoribosylglycinamide (R04144, EC 6.3.4.13). Catalysed by phosphoribosylamine--glycine ligase / phosphoribosylglycinamide formyltransferase / phosphoribosylformylglycinamidine cyclo-ligase: GART (130018509).
(3) 5'-Phosphoribosylglycinamide <=> 5'-Phosphoribosyl-N-formylglycinamide. 10-Formyltetrahydrofolate + 5'-Phosphoribosylglycinamide <=> Tetrahydrofolate + 5'-Phosphoribosyl-N-formylglycinamide (R04325, EC 2.1.2.2). Catalysed by phosphoribosylamine--glycine ligase / phosphoribosylglycinamide formyltransferase / phosphoribosylformylglycinamidine cyclo-ligase: GART.
(4) 5'-Phosphoribosyl-N-formylglycinamide <=> 2-(Formamido)-N1-(5'-phosphoribosyl)acetamidine. ATP + 5'-Phosphoribosyl-N-formylglycinamide + L-Glutamine + H2O <=> ADP + Orthophosphate + 2-(Formamido)-N1-(5'-phosphoribosyl)acetamidine + L-Glutamate (R04463, EC 6.3.5.3). Catalysed by phosphoribosylformylglycinamidine synthase: PFAS (130024273).
(5) 2-(Formamido)-N1-(5'-phosphoribosyl)acetamidine <=> Aminoimidazole ribotide. ATP + 2-(Formamido)-N1-(5'-phosphoribosyl)acetamidine <=> ADP + Orthophosphate + Aminoimidazole ribotide (R04208, EC 6.3.3.1). Catalysed by phosphoribosylamine--glycine ligase / phosphoribosylglycinamide formyltransferase / phosphoribosylformylglycinamidine cyclo-ligase: GART.
(6) Aminoimidazole ribotide <=> 5-Carboxyamino-1-(5-phospho-D-ribosyl)imidazole. Reaction R07404. No gene is listed for this step.
(7) 5-Carboxyamino-1-(5-phospho-D-ribosyl)imidazole <=> 1-(5-Phospho-D-ribosyl)-5-amino-4-imidazolecarboxylate. Reaction R07405. No gene is listed for this step.
* Alternative to steps 6-7: Aminoimidazole ribotide <=> 1-(5-Phospho-D-ribosyl)-5-amino-4-imidazolecarboxylate. 1-(5-Phospho-D-ribosyl)-5-amino-4-imidazolecarboxylate <=> Aminoimidazole ribotide + CO2 (R04209, EC 4.1.1.21). Catalysed by phosphoribosylaminoimidazole carboxylase / phosphoribosylaminoimidazole-succinocarboxamide synthase: PAICS (130020741).
(8) 1-(5-Phospho-D-ribosyl)-5-amino-4-imidazolecarboxylate <=> 1-(5'-Phosphoribosyl)-5-amino-4-(N-succinocarboxamide)-imidazole. ATP + 1-(5-Phospho-D-ribosyl)-5-amino-4-imidazolecarboxylate + L-Aspartate <=> ADP + Orthophosphate + 1-(5'-Phosphoribosyl)-5-amino-4-(N-succinocarboxamide)-imidazole (R04591, EC 6.3.2.6). Catalysed by phosphoribosylaminoimidazole carboxylase / phosphoribosylaminoimidazole-succinocarboxamide synthase: PAICS.
(9) 1-(5'-Phosphoribosyl)-5-amino-4-(N-succinocarboxamide)-imidazole <=> 1-(5'-Phosphoribosyl)-5-amino-4-imidazolecarboxamide. 1-(5'-Phosphoribosyl)-5-amino-4-(N-succinocarboxamide)-imidazole <=> Fumarate + 1-(5'-Phosphoribosyl)-5-amino-4-imidazolecarboxamide (R04559, EC 4.3.2.2). Catalysed by adenylosuccinate lyase: ADSL (130044794).
(10) 1-(5'-Phosphoribosyl)-5-amino-4-imidazolecarboxamide <=> 1-(5'-Phosphoribosyl)-5-formamido-4-imidazolecarboxamide. 10-Formyltetrahydrofolate + 1-(5'-Phosphoribosyl)-5-amino-4-imidazolecarboxamide <=> Tetrahydrofolate + 1-(5'-Phosphoribosyl)-5-formamido-4-imidazolecarboxamide (R04560, EC 2.1.2.3). Catalysed by phosphoribosylaminoimidazolecarboxamide formyltransferase / IMP cyclohydrolase: ATIC (130021021).
(11) 1-(5'-Phosphoribosyl)-5-formamido-4-imidazolecarboxamide <=> IMP. IMP + H2O <=> 1-(5'-Phosphoribosyl)-5-formamido-4-imidazolecarboxamide (R01127, EC 3.5.4.10). Catalysed by phosphoribosylaminoimidazolecarboxamide formyltransferase / IMP cyclohydrolase: ATIC.

Lysine degradation, lysine => saccharopine => acetoacetyl-CoA (module M00032, complete in this genome)
(1) L-Lysine <=> N6-(L-1,3-Dicarboxypropyl)-L-lysine. N6-(L-1,3-Dicarboxypropyl)-L-lysine + NADP+ + H2O <=> L-Lysine + 2-Oxoglutarate + NADPH + H+ (R00716, EC 1.5.1.8). Catalysed by alpha-aminoadipic semialdehyde synthase: AASS (130027380).
(2) N6-(L-1,3-Dicarboxypropyl)-L-lysine <=> L-2-Aminoadipate 6-semialdehyde. N6-(L-1,3-Dicarboxypropyl)-L-lysine + NAD+ + H2O <=> L-Glutamate + L-2-Aminoadipate 6-semialdehyde + NADH + H+ (R02313, EC 1.5.1.9). Catalysed by alpha-aminoadipic semialdehyde synthase: AASS.
(3) L-2-Aminoadipate 6-semialdehyde <=> L-2-Aminoadipate. L-2-Aminoadipate 6-semialdehyde + NAD+ + H2O <=> L-2-Aminoadipate + NADH + H+ (R03102, EC 1.2.1.31). Catalysed by aldehyde dehydrogenase family 7 member A1: ALDH7A1 (130032795). Alternatively: L-2-Aminoadipate 6-semialdehyde + NADP+ + H2O <=> L-2-Aminoadipate + NADPH + H+ (R03103, EC 1.2.1.31). Catalysed by aldehyde dehydrogenase family 7 member A1: ALDH7A1.
(4) L-2-Aminoadipate <=> 2-Oxoadipate. L-2-Aminoadipate + 2-Oxoglutarate <=> 2-Oxoadipate + L-Glutamate (R01939, EC 2.6.1.39). Catalysed by kynurenine/2-aminoadipate aminotransferase: AADAT (130023770).
(5) 2-Oxoadipate + Enzyme N6-(lipoyl)lysine => [Dihydrolipoyllysine-residue succinyltransferase] S-glutaryldihydrolipoyllysine. 2-Oxoadipate + Enzyme N6-(lipoyl)lysine <=> [Dihydrolipoyllysine-residue succinyltransferase] S-glutaryldihydrolipoyllysine + CO2 (R01940, EC 1.2.4.-). Catalysed by 2-oxoadipate dehydrogenase E1 component: DHTKD1 (130024058). Alternatively: 2-Oxoadipate + Thiamin diphosphate <=> 4-Carboxy-1-hydroxybutyryl-ThPP + CO2 (R13166, EC 1.2.4.-). Catalysed by 2-oxoadipate dehydrogenase E1 component: DHTKD1. Then: 4-Carboxy-1-hydroxybutyryl-ThPP + Enzyme N6-(lipoyl)lysine <=> [Dihydrolipoyllysine-residue succinyltransferase] S-glutaryldihydrolipoyllysine + Thiamin diphosphate (R13167, EC 1.2.4.-). Catalysed by 2-oxoadipate dehydrogenase E1 component: DHTKD1.
(6) [Dihydrolipoyllysine-residue succinyltransferase] S-glutaryldihydrolipoyllysine => Glutaryl-CoA. Glutaryl-CoA + Enzyme N6-(dihydrolipoyl)lysine <=> CoA + [Dihydrolipoyllysine-residue succinyltransferase] S-glutaryldihydrolipoyllysine (R02571, EC 2.3.1.61). Catalysed by 2-oxoglutarate dehydrogenase E2 component (dihydrolipoamide succinyltransferase): DLST.
* Alternative to steps 5-6: 2-Oxoadipate <=> Glutaryl-CoA. 2-Oxoadipate + CoA + NAD+ <=> Glutaryl-CoA + CO2 + NADH + H+ (R01933, EC 1.2.1.-). Catalysed by dihydrolipoyl dehydrogenase: DLD; 2-oxoglutarate dehydrogenase E2 component (dihydrolipoamide succinyltransferase): DLST; 2-oxoadipate dehydrogenase E1 component: DHTKD1.
(7) New starting compound: Enzyme N6-(dihydrolipoyl)lysine <=> Enzyme N6-(lipoyl)lysine. Reaction R07618 (DLD), as in step 6 of module M00009.
(8) From the product of step 6: Glutaryl-CoA <=> Crotonoyl-CoA. Glutaryl-CoA + Electron-transferring flavoprotein <=> Crotonoyl-CoA + Reduced electron-transferring flavoprotein + CO2 (R02488, EC 1.3.8.6). Catalysed by glutaryl-CoA dehydrogenase: GCDH (130028610).
(9) Crotonoyl-CoA <=> (S)-3-Hydroxybutanoyl-CoA. Reaction R03026 (ECHS1, EHHADH, HADHA), as in step 26 of module M00087.
(10) (S)-3-Hydroxybutanoyl-CoA <=> Acetoacetyl-CoA. Reaction R01975 (HADH, EHHADH), as in step 27 of module M00087.

Methionine salvage pathway (module M00034, complete in this genome)
(1) L-Methionine <=> S-Adenosyl-L-methionine. Orthophosphate + Diphosphate + S-Adenosyl-L-methionine <=> ATP + L-Methionine + H2O (R00177, EC 2.5.1.6). Catalysed by S-adenosylmethionine synthetase: MAT2A (130026054), MAT1A (130029729), MAT2B (130041068).
(2) S-Adenosyl-L-methionine <=> S-Adenosylmethioninamine. S-Adenosyl-L-methionine + H+ <=> S-Adenosylmethioninamine + CO2 (R00178, EC 4.1.1.50). Catalysed by S-adenosylmethionine decarboxylase: AMD1 (130033541).
(3) S-Adenosylmethioninamine <=> 5'-Methylthioadenosine. S-Adenosylmethioninamine + Putrescine <=> 5'-Methylthioadenosine + Spermidine (R01920, EC 2.5.1.16). Catalysed by spermidine synthase: SRM (130020309).
(4) 5'-Methylthioadenosine <=> 5-Methylthio-D-ribose. Reaction R01401. No gene is listed for this step.
(5) 5-Methylthio-D-ribose <=> S-Methyl-5-thio-D-ribose 1-phosphate. Reaction R04143. No gene is listed for this step.
* Alternative to steps 4-5: 5'-Methylthioadenosine <=> S-Methyl-5-thio-D-ribose 1-phosphate. 5'-Methylthioadenosine + Orthophosphate <=> Adenine + S-Methyl-5-thio-D-ribose 1-phosphate (R01402, EC 2.4.2.28). Catalysed by 5'-methylthioadenosine phosphorylase: MTAP (130026336); purine-nucleoside/S-methyl-5'-thioadenosine phosphorylase / adenosine deaminase: LACC1 (130019392).
(6) S-Methyl-5-thio-D-ribose 1-phosphate <=> S-Methyl-5-thio-D-ribulose 1-phosphate (R04420, EC 5.3.1.23). Catalysed by methylthioribose-1-phosphate isomerase: MRI1 (130028695).
(7) S-Methyl-5-thio-D-ribulose 1-phosphate <=> 2,3-Diketo-5-methylthiopentyl-1-phosphate. S-Methyl-5-thio-D-ribulose 1-phosphate <=> 2,3-Diketo-5-methylthiopentyl-1-phosphate + H2O (R07392, EC 4.2.1.109). Catalysed by methylthioribulose-1-phosphate dehydratase: APIP (130043121).
(8) 2,3-Diketo-5-methylthiopentyl-1-phosphate <=> 2-Hydroxy-3-keto-5-methylthiopentenyl-1-phosphate. Reaction R07393. No gene is listed for this step.
(9) 2-Hydroxy-3-keto-5-methylthiopentenyl-1-phosphate <=> 1,2-Dihydroxy-5-(methylthio)pent-1-en-3-one. Reaction R07394. No gene is listed for this step.
* Alternative to steps 8-9: 2,3-Diketo-5-methylthiopentyl-1-phosphate <=> 1,2-Dihydroxy-5-(methylthio)pent-1-en-3-one. 2,3-Diketo-5-methylthiopentyl-1-phosphate + H2O <=> 1,2-Dihydroxy-5-(methylthio)pent-1-en-3-one + Orthophosphate (R07395, EC 3.1.3.77). Catalysed by enolase-phosphatase E1: ENOPH1 (130020716).
(10) 1,2-Dihydroxy-5-(methylthio)pent-1-en-3-one <=> 4-Methylthio-2-oxobutanoic acid. 1,2-Dihydroxy-5-(methylthio)pent-1-en-3-one + Oxygen <=> 4-Methylthio-2-oxobutanoic acid + Formate (R07364, EC 1.13.11.54). Catalysed by 1,2-dihydroxy-3-keto-5-methylthiopentene dioxygenase: ADI1 (130033597), 130034196.
(11) 4-Methylthio-2-oxobutanoic acid <=> L-Methionine. 4-Methylthio-2-oxobutanoic acid + L-Glutamate <=> L-Methionine + 2-Oxoglutarate (R07396, EC 2.6.1.5). Catalysed by tyrosine aminotransferase: TAT (130043839).

Leucine degradation, leucine => acetoacetate + acetyl-CoA (module M00036, complete in this genome)
(1) L-Leucine <=> 4-Methyl-2-oxopentanoate. L-Leucine + 2-Oxoglutarate <=> 4-Methyl-2-oxopentanoate + L-Glutamate (R01090, EC 2.6.1.42). Catalysed by branched-chain amino acid aminotransferase: BCAT1 (130042399), BCAT2 (130043593).
(2) 4-Methyl-2-oxopentanoate + Enzyme N6-(lipoyl)lysine => [Dihydrolipoyllysine-residue (2-methylpropanoyl)transferase] S-(3-methylbutanoyl)dihydrolipoyllysine. 4-Methyl-2-oxopentanoate + Thiamin diphosphate <=> 3-Methyl-1-hydroxybutyl-ThPP + CO2 (R07601, EC 1.2.4.4). Catalysed by 2-oxoisovalerate dehydrogenase E1 component subunit alpha: BCKDHA (130044164); 2-oxoisovalerate dehydrogenase E1 component subunit beta: BCKDHB (130019103). Then: 3-Methyl-1-hydroxybutyl-ThPP + Enzyme N6-(lipoyl)lysine <=> [Dihydrolipoyllysine-residue (2-methylpropanoyl)transferase] S-(3-methylbutanoyl)dihydrolipoyllysine + Thiamin diphosphate (R07602, EC 1.2.4.4). Catalysed by 2-oxoisovalerate dehydrogenase E1 component subunit alpha: BCKDHA; 2-oxoisovalerate dehydrogenase E1 component subunit beta: BCKDHB.
(3) [Dihydrolipoyllysine-residue (2-methylpropanoyl)transferase] S-(3-methylbutanoyl)dihydrolipoyllysine <=> 3-Methylbutanoyl-CoA + Enzyme N6-(dihydrolipoyl)lysine. 3-Methylbutanoyl-CoA + Enzyme N6-(dihydrolipoyl)lysine <=> CoA + [Dihydrolipoyllysine-residue (2-methylpropanoyl)transferase] S-(3-methylbutanoyl)dihydrolipoyllysine (R04097, EC 2.3.1.168). Catalysed by 2-oxoisovalerate dehydrogenase E2 component (dihydrolipoyl transacylase): DBT (130015771).
(4) Enzyme N6-(dihydrolipoyl)lysine <=> Enzyme N6-(lipoyl)lysine. Reaction R07618 (DLD), as in step 6 of module M00009.
(5) From the product of step 3: 3-Methylbutanoyl-CoA <=> 3-Methylcrotonyl-CoA. 3-Methylbutanoyl-CoA + FAD <=> 3-Methylcrotonyl-CoA + FADH2 (R04095, EC 1.3.8.4, 1.3.8.7). Catalysed by acyl-CoA dehydrogenase: ACADM; isovaleryl-CoA dehydrogenase: IVD (130041336).
(6) 3-Methylcrotonyl-CoA <=> 3-Methylglutaconyl-CoA. ATP + 3-Methylcrotonyl-CoA + HCO3- <=> ADP + Orthophosphate + 3-Methylglutaconyl-CoA (R04138, EC 6.4.1.4). Catalysed by 3-methylcrotonyl-CoA carboxylase alpha subunit: MCCC1 (130030631); 3-methylcrotonyl-CoA carboxylase beta subunit: MCCC2 (130021714).
(7) 3-Methylglutaconyl-CoA <=> (S)-3-Hydroxy-3-methylglutaryl-CoA. (S)-3-Hydroxy-3-methylglutaryl-CoA <=> 3-Methylglutaconyl-CoA + H2O (R02085, EC 4.2.1.18). Catalysed by methylglutaconyl-CoA hydratase: AUH (130035387).
(8) (S)-3-Hydroxy-3-methylglutaryl-CoA <=> Acetoacetate. (S)-3-Hydroxy-3-methylglutaryl-CoA <=> Acetyl-CoA + Acetoacetate (R01360, EC 4.1.3.4). Catalysed by hydroxymethylglutaryl-CoA lyase: HMGCLL1 (130026151), HMGCL (130031816).

Gluconeogenesis, oxaloacetate => fructose-6P (module M00003, complete in this genome)
(1) Oxaloacetate <=> Phosphoenolpyruvate. GTP + Oxaloacetate <=> GDP + Phosphoenolpyruvate + CO2 (R00431, EC 4.1.1.32). Catalysed by phosphoenolpyruvate carboxykinase (GTP): PCK1 (130016747), PCK2 (130041373). Alternatively: ITP + Oxaloacetate <=> IDP + Phosphoenolpyruvate + CO2 (R00726, EC 4.1.1.32). Catalysed by phosphoenolpyruvate carboxykinase (GTP): PCK1, PCK2.
(2) Phosphoenolpyruvate <=> 2-Phospho-D-glycerate. Reaction R00658 (ENO2, ENO3, ENO1, ENO4), as in step 9 of module M00001.
(3) 2-Phospho-D-glycerate <=> 3-Phospho-D-glycerate. Reaction R01518 (PGAM2, PGAM1, BPGM), as in step 8 of module M00001.
(4) 3-Phospho-D-glycerate <=> 3-Phospho-D-glyceroyl phosphate. Reaction R01512 (PGK1, 130038818, 130038837), as in step 7 of module M00001.
(5) 3-Phospho-D-glyceroyl phosphate <=> D-Glyceraldehyde 3-phosphate. Reaction R01061 (GAPDH, 130043157, GAPDHS), as in step 6 of module M00001.
(6) D-Glyceraldehyde 3-phosphate <=> Glycerone phosphate. Reaction R01015 (TPI1), as in step 5 of module M00001.
(7) Glycerone phosphate + D-Glyceraldehyde 3-phosphate <=> D-Fructose 1,6-bisphosphate. Reaction R01068 (ALDOB, ALDOC, ALDOA), as in step 4 of module M00001.
(8) D-Fructose 1,6-bisphosphate <=> D-Fructose 6-phosphate. D-Fructose 1,6-bisphosphate + H2O <=> D-Fructose 6-phosphate + Orthophosphate (R00762, EC 3.1.3.11). Catalysed by fructose-1,6-bisphosphatase I: FBP1 (130035580).

Glucuronate pathway (uronate pathway) (module M00014, complete in this genome)
(1) UDP-glucose <=> UDP-glucuronate. UDP-glucose + H2O + 2 NAD+ <=> UDP-glucuronate + 2 NADH + 2 H+ (R00286, EC 1.1.1.22). Catalysed by UDPglucose 6-dehydrogenase: UGDH (130033939).
(2) UDP-glucuronate <=> beta-D-Glucuronoside. UDP-glucuronate + ROH <=> UDP + beta-D-Glucuronoside (R01383, EC 2.4.1.17). Catalysed by glucuronosyltransferase: 130020615, 130020616, UGT2A2 (130020724), 130020771, 130020772, 130030107, 130030114, 130030285, 130030449, 130030805, 130030888.
(3) beta-D-Glucuronoside <=> D-Glucuronate. H2O + beta-D-Glucuronoside <=> D-Glucuronate + Alcohol (R01478, EC 3.2.1.31). Catalysed by beta-glucuronidase: GUSB (130044969); klotho: KL (130017221).
(4) D-Glucuronate <=> L-Gulonate. L-Gulonate + NADP+ <=> D-Glucuronate + NADPH + H+ (R01481, EC 1.1.1.2). Catalysed by alcohol dehydrogenase (NADP+): AKR1A1 (130039079).
(5) L-Gulonate <=> 3-Dehydro-L-gulonate. L-Gulonate + NAD+ <=> 3-Dehydro-L-gulonate + NADH + H+ (R02640, EC 1.1.1.45). Catalysed by L-gulonate 3-dehydrogenase: CRYL1 (130040774).
(6) 3-Dehydro-L-gulonate <=> L-Xylulose. 3-Dehydro-L-gulonate <=> L-Xylulose + CO2 (R01905, EC 4.1.1.34). Catalysed by dehydro-L-gulonate decarboxylase: BKGD (130024456).
(7) L-Xylulose <=> Xylitol. Xylitol + NADP+ <=> L-Xylulose + NADPH + H+ (R01904, EC 1.1.1.10). Catalysed by L-xylulose reductase: DCXR (130024915).
(8) Xylitol <=> D-Xylulose. Xylitol + NAD+ <=> D-Xylulose + NADH + H+ (R01896, EC 1.1.1.14). Catalysed by L-iditol 2-dehydrogenase: SORD (130041825).
(9) D-Xylulose <=> D-Xylulose 5-phosphate. ATP + D-Xylulose <=> ADP + D-Xylulose 5-phosphate (R01639, EC 2.7.1.17). Catalysed by xylulokinase: XYLB (130037541).

N-glycan biosynthesis, complex type (module M00075, complete in this genome)
(1) (GlcNAc)3 (Man)5 (Asn)1 <=> (GlcNAc)3 (Man)3 (Asn)1. G00013 + 2 H2O <=> G00014 + 2 alpha-D-Mannose (R05984, EC 3.2.1.114). Catalysed by alpha-mannosidase II: MAN2A2 (130032727), MAN2A1 (130046160).
(2) (GlcNAc)3 (Man)3 (Asn)1 <=> (GlcNAc)4 (Man)3 (Asn)1. UDP-N-acetyl-D-glucosamine + G00014 <=> UDP + G00015 (R05985, EC 2.4.1.143). Catalysed by alpha-1,6-mannosyl-glycoprotein beta-1,2-N-acetylglucosaminyltransferase: MGAT2 (130041496).
(3) (GlcNAc)4 (Man)3 (Asn)1 <=> (GlcNAc)5 (Man)3 (Asn)1. UDP-N-acetyl-D-glucosamine + G00015 <=> UDP + G00019 (R05986, EC 2.4.1.144). Catalysed by beta-1,4-mannosyl-glycoprotein beta-1,4-N-acetylglucosaminyltransferase: MGAT3 (130044804).
(4) From the product of step 2: (GlcNAc)4 (Man)3 (Asn)1 <=> (GlcNAc)5 (Man)3 (Asn)1. UDP-N-acetyl-D-glucosamine + G00015 <=> UDP + G00020 (R05987, EC 2.4.1.145). Catalysed by alpha-1,3-mannosylglycoprotein beta-1,4-N-acetylglucosaminyltransferase A/B: MGAT4A (130023668), MGAT4B (130024868).
(5) (GlcNAc)5 (Man)3 (Asn)1 <=> (GlcNAc)6 (Man)3 (Asn)1. UDP-N-acetyl-D-glucosamine + G00020 <=> UDP + G00021 (R05991, EC 2.4.1.155). Catalysed by alpha-1,3(6)-mannosylglycoprotein beta-1,6-N-acetyl-glucosaminyltransferase: MGAT5 (130026883); mannosyl alpha-1,6-glycoprotein beta-1,6-N-acetyl-glucosaminyltransferase, isozyme B: MGAT5B (130024713).
(6) (GlcNAc)6 (Man)3 (Asn)1 <=> (GlcNAc)7 (Man)3 (Asn)1. UDP-N-acetyl-D-glucosamine + G00021 <=> UDP + G00022 (R05992, EC 2.4.1.201). Catalysed by alpha-1,3-mannosylglycoprotein beta-1,4-N-acetylglucosaminyltransferase C: MGAT4C (130025843).
(7) From the product of step 2: (GlcNAc)4 (Man)3 (Asn)1 <=> Core fucose. GDP-L-fucose + G00015 <=> GDP + Core fucose (R05988, EC 2.4.1.68). Catalysed by glycoprotein 6-alpha-L-fucosyltransferase: FUT8 (130041592).
(8) Core fucose <=> (Gal)2 (GlcNAc)4 (LFuc)1 (Man)3 (Asn)1. 2 UDP-D-galactose + Core fucose <=> 2 UDP + G00017 (R05989, EC 2.4.1.38). Catalysed by beta-1,4-galactosyltransferase 1: B4GALT1 (130026393); beta-1,4-galactosyltransferase 2: B4GALT2 (130039105); beta-1,4-galactosyltransferase 3: B4GALT3 (130045072).
(9) (Gal)2 (GlcNAc)4 (LFuc)1 (Man)3 (Asn)1 <=> DS 3. 2 CMP-N-acetylneuraminate + G00017 <=> 2 CMP + DS 3 (R05990, EC 2.4.3.1). Catalysed by beta-galactoside alpha-2,6-sialyltransferase (sialyltransferase 1): ST6GAL1 (130030136).

Adenine ribonucleotide degradation, AMP => Urate (module M00958, complete in this genome)
(1) AMP <=> IMP. AMP + H2O <=> IMP + Ammonia (R00181, EC 3.5.4.6). Catalysed by AMP deaminase: AMPD1 (130015761), AMPD3 (130025170), AMPD2 (130046121).
